One subsystem of KBase model GCF_000968195.1, a genome-scale metabolic model of Xenorhabdus doucetiae: 9 reactions and 7 genes.
The model file names no subsystems; reactions are grouped by the subsystem or pathway that their identifiers have in BiGG, VMH, KEGG or MetaCyc, so a group may be only a fragment of its pathway.

1. D-ribulose 5-phosphate formate-lyase (L-3,4-dihydroxybutan-2-one 4-phosphate-forming), EC 4.1.99.12
   D-Ribulose5-phosphate → Formate + H+ + 3-4-dihydroxy-2-butanone4-phosphate  (cytosol)
   Genes: XDD1_RS10160 and XDD1_RS15715
   KEGG R07281

2. 5-amino-6-(D-ribitylamino)uracil butanedionetransferase, EC 2.5.1.78
   4--1-D-Ribitylamino-5-aminouracil + 3-4-dihydroxy-2-butanone4-phosphate ⇌ 2 H2O + Phosphate + H+ + 6-7-Dimethyl-8--1-D-ribityllumazine  (cytosol)
   Genes: XDD1_RS03915
   KEGG R04457

3. 6,7-Dimethyl-8-(1-D-ribityl)lumazine:6,7-dimethyl-8-(1-D-ribityl)lumazine 2,3-butanediyltransferase, EC 2.5.1.9
   H+ + 2 6-7-Dimethyl-8--1-D-ribityllumazine → Riboflavin + 4--1-D-Ribitylamino-5-aminouracil  (cytosol)
   Genes: XDD1_RS04320 and XDD1_RS08570
   KEGG R00066

4. ATP:riboflavin 5'-phosphotransferase, EC 2.7.1.26
   ATP + Riboflavin ⇌ ADP + FMN + H+  (cytosol)
   Genes: XDD1_RS03505
   KEGG R00549

5. ATP:FMN adenylyltransferase, EC 2.7.7.2
   ATP + FMN → PPi + FAD  (cytosol)
   Genes: XDD1_RS03505
   KEGG R00161

6. GTP 7,8-8,9-dihydrolase (diphosphate-forming), EC 3.5.4.25
   3 H2O + GTP → PPi + Formate + 3 H+ + 2,5-Diamino-6-(5'-phosphoribosylamino)-4-pyrimidineone  (cytosol)
   Genes: XDD1_RS10160
   KEGG R00425

7. 2,5-Diamino-6-hydroxy-4-(5-phosphoribosylamino)-pyrimidine 2-aminohydrolase, EC 3.5.4.26
   H2O + H+ + 2,5-Diamino-6-(5'-phosphoribosylamino)-4-pyrimidineone → NH3 + 5-Amino-6--5-phosphoribosylaminouracil  (cytosol)
   Genes: XDD1_RS03910
   KEGG R03459

8. 5-amino-6-(5-phosphoribitylamino)uracil:NADP+ 1'-oxidoreductase, EC 1.1.1.193
   NADP + 5-Amino-6--5-phosphoribitylaminouracil ⇌ NADPH + H+ + 5-Amino-6--5-phosphoribosylaminouracil  (cytosol)
   Genes: XDD1_RS03910
   KEGG R03458

9. pyrimidine phosphatase, EC 3.1.3.-, 3.1.3.104
   H2O + 5-Amino-6--5-phosphoribitylaminouracil → Phosphate + 4--1-D-Ribitylamino-5-aminouracil  (cytosol)
   KEGG R07280

Genes: XDD1_RS10160, XDD1_RS15715, XDD1_RS03505, XDD1_RS03915, XDD1_RS04320, XDD1_RS08570, XDD1_RS03910

Subsystem: Riboflavin metabolism